One subsystem of SRR9206067.asm1 (Gibbons-Lab/2021_microbiome_course_data), a genome-scale metabolic model of an organism or community that the file does not name: 98 reactions and 12 genes.
The model file names no subsystems; reactions are grouped by the subsystem or pathway that their identifiers have in BiGG, VMH, KEGG or MetaCyc, so a group may be only a fragment of its pathway.

1. 2-acyl-glycerophospho-ethanolamine acyltransferase (n-C14:0)
   2-Acyl-sn-glycero-3-phosphoethanolamine (n-C14:0) + ATP + Tetradecanoate (n-C14:0) => AMP + Phosphatidylethanolamine (ditetradecanoyl, n-C14:0) + Diphosphate  (cytosol)
   Genes: k141_57_243

2. 2-acyl-glycerophospho-ethanolamine acyltransferase (n-C16:0), EC 2.3.1.40
   2-Acyl-sn-glycero-3-phosphoethanolamine (n-C16:0) + ATP + Hexadecanoate (n-C16:0) => AMP + Phosphatidylethanolamine (dihexadecanoyl, n-C16:0) + Diphosphate  (cytosol)
   Genes: k141_57_243

3. 2-acyl-glycerophospho-ethanolamine acyltransferase (n-C18:0), EC 2.3.1.40
   2-Acyl-sn-glycero-3-phosphoethanolamine (n-C18:0) + ATP + Octadecanoate (n-C18:0) => AMP + Phosphatidylethanolamine (dioctadecanoyl, n-C18:0) + Diphosphate  (cytosol)
   Genes: k141_57_243

4. 2-acyl-glycerophospho-ethanolamine acyltransferase (n-C18:1)
   2-Acyl-sn-glycero-3-phosphoethanolamine (n-C18:1) + ATP + Octadecenoate (n-C18:1) => AMP + Phosphatidylethanolamine (dioctadec-11-enoyl, n-C18:1) + Diphosphate  (cytosol)
   Genes: k141_57_243

5. 2-acyl-glycerophospho-glycerol acyltransferase (n-C18:1)
   2-Acyl-sn-glycero-3-phosphoglycerol (n-C18:1) + ATP + Octadecenoate (n-C18:1) => AMP + Phosphatidylglycerol (dioctadec-11-enoyl, n-C18:1) + Diphosphate  (cytosol)
   Genes: k141_57_243

6. Acyl-(acyl carrier protein):phosphate acyltransferase (C12:0)
   Dodecanoyl-ACP (n-C12:0ACP) + H+ + Phosphate => Acyl carrier protein + Dodecanoly-phosphate (n-C12:0)  (cytosol)
   Genes: k141_10_16

7. Acylphosphatase (C12:0)
   Dodecanoly-phosphate (n-C12:0) + H2O => Dodecanoate (n-C12:0) + 2 H+ + Phosphate  (cytosol)

8. 2-acyl-glycerophospho-glycerol acyltransferase (n-C12:0)
   2-Acyl-sn-glycero-3-phosphoglycerol (n-C12:0) + ATP + Dodecanoate (n-C12:0) => AMP + Phosphatidylglycerol (didodecanoyl, n-C12:0) + Diphosphate  (cytosol)
   Genes: k141_57_243

9. Acyl-(acyl carrier protein):phosphate acyltransferase (C14:1)
   H+ + Phosphate + Cis-tetradec-7-enoyl-[acyl-carrier protein] (n-C14:1) => Acyl carrier protein + Tetradecanoyl-phosphate (n-C14:1)  (cytosol)
   Genes: k141_10_16

10. Acylphosphatase (C14:1)
   H2O + Tetradecanoyl-phosphate (n-C14:1) => 2 H+ + Phosphate + Tetradecenoate (n-C14:1)  (cytosol)

11. 2-acyl-glycerophospho-ethanolamine acyltransferase (n-C14:1)
   2-Acyl-sn-glycero-3-phosphoethanolamine (n-C14:1) + ATP + Tetradecenoate (n-C14:1) => AMP + Phosphatidylethanolamine (ditetradec-7-enoyl, n-C14:1) + Diphosphate  (cytosol)
   Genes: k141_57_243

12. 2-acyl-glycerophospho-glycerol acyltransferase (n-C14:1)
   2-Acyl-sn-glycero-3-phosphoglycerol (n-C14:1) + ATP + Tetradecenoate (n-C14:1) => AMP + Phosphatidylglycerol (ditetradec-7-enoyl, n-C14:1) + Diphosphate  (cytosol)
   Genes: k141_57_243

13. Acyl-(acyl carrier protein):phosphate acyltransferase (C16:1)
   H+ + Cis-hexadec-9-enoyl-[acyl-carrier protein] (n-C16:1) + Phosphate => Acyl carrier protein + Hexadecanoyl-phosphate (n-C16:1)  (cytosol)
   Genes: k141_10_16

14. Acylphosphatase (C16:1)
   H2O + Hexadecanoyl-phosphate (n-C16:1) => 2 H+ + Hexadecenoate (n-C16:1) + Phosphate  (cytosol)

15. 2-acyl-glycerophospho-ethanolamine acyltransferase (n-C16:1)
   2-Acyl-sn-glycero-3-phosphoethanolamine (n-C16:1) + ATP + Hexadecenoate (n-C16:1) => AMP + Phosphatidylethanolamine (dihexadec-9enoyl, n-C16:1) + Diphosphate  (cytosol)
   Genes: k141_57_243

16. Diacylglycerol kinase (n-C14:0)
   1,2-Diacyl-sn-glycerol (ditetradecanoyl, n-C14:0) + ATP => ADP + H+ + 1,2-ditetradecanoyl-sn-glycerol 3-phosphate  (cytosol)
   Genes: k141_35_51 or k141_57_223

17. CDP-diacylglycerol synthetase (n-C14:0), EC 2.7.7.41
   CTP + H+ + 1,2-ditetradecanoyl-sn-glycerol 3-phosphate => CDP-1,2-ditetradecanoylglycerol + Diphosphate  (cytosol)
   Genes: k141_22_87 or k141_54_137

18. Phosphatidylglycerol synthase (n-C14:0)
   CDP-1,2-ditetradecanoylglycerol + Glycerol 3-phosphate => CMP + H+ + Phosphatidylglycerophosphate (ditetradecanoyl, n-C14:0)  (cytosol)

19. Phosphatidylglycerol phosphate phosphatase (n-C14:0)
   H2O + Phosphatidylglycerophosphate (ditetradecanoyl, n-C14:0) => Phosphatidylglycerol (ditetradecanoyl, n-C14:0) + Phosphate  (cytosol)

20. Diacylglycerol kinase (n-C14:1)
   1,2-Diacyl-sn-glycerol (ditetradec-7-enoyl, n-C14:1) + ATP => ADP + H+ + 1,2-ditetradec-7-enoyl-sn-glycerol 3-phosphate  (cytosol)
   Genes: k141_57_223

21. CDP-diacylglycerol synthetase (n-C14:1), EC 2.7.7.41
   CTP + H+ + 1,2-ditetradec-7-enoyl-sn-glycerol 3-phosphate => CDP-1,2-ditetradec-7-enoylglycerol + Diphosphate  (cytosol)
   Genes: k141_22_87 or k141_54_137

22. Phosphatidylglycerol synthase (n-C14:1)
   CDP-1,2-ditetradec-7-enoylglycerol + Glycerol 3-phosphate => CMP + H+ + Phosphatidylglycerophosphate (ditetradec-7-enoyl, n-C14:1)  (cytosol)

23. Phosphatidylserine syntase (n-C14:1)
   CDP-1,2-ditetradec-7-enoylglycerol + L-Serine => CMP + H+ + Phosphatidylserine (ditetradec-7-enoyl, n-C14:1)  (cytosol)
   Genes: k141_22_26

24. Phosphatidylserine decarboxylase (n-C14:1)
   H+ + Phosphatidylserine (ditetradec-7-enoyl, n-C14:1) => CO2 + Phosphatidylethanolamine (ditetradec-7-enoyl, n-C14:1)  (cytosol)
   Genes: k141_22_27

25. Diacylglycerol kinase (n-C16:0), EC 2.7.1.107
   1,2-Diacyl-sn-glycerol (dihexadecanoyl, n-C16:0) + ATP => ADP + H+ + 1,2-dihexadecanoyl-sn-glycerol 3-phosphate  (cytosol)
   Genes: k141_35_51 or k141_57_223

26. CDP-diacylglycerol synthetase (n-C16:0), EC 2.7.7.41
   CTP + H+ + 1,2-dihexadecanoyl-sn-glycerol 3-phosphate => CDP-1,2-dihexadecanoylglycerol + Diphosphate  (cytosol)
   Genes: k141_22_87 or k141_54_137

27. CLS
   CDP-1,2-dihexadecanoylglycerol + Phosphatidylglycerol (dihexadecanoyl, n-C16:0) <=> Cardiolipin (tetrahexadecanoyl, n-C16:0) + CMP + H+  (cytosol)

28. Cardiolipin synthase (n-C16:0)
   2 Phosphatidylglycerol (dihexadecanoyl, n-C16:0) <=> Cardiolipin (tetrahexadecanoyl, n-C16:0) + Glycerol  (cytosol)
   Genes: k141_22_62

29. Phosphatidylglycerol synthase (n-C16:0), EC 2.7.8.5
   CDP-1,2-dihexadecanoylglycerol + Glycerol 3-phosphate => CMP + H+ + Phosphatidylglycerophosphate (dihexadecanoyl, n-C16:0)  (cytosol)

30. Phosphatidylglycerol phosphate phosphatase (n-C16:0), EC 3.1.3.27
   H2O + Phosphatidylglycerophosphate (dihexadecanoyl, n-C16:0) => Phosphatidylglycerol (dihexadecanoyl, n-C16:0) + Phosphate  (cytosol)
   Genes: k141_35_51

31. Diacylglycerol kinase (n-C16:1)
   1,2-Diacyl-sn-glycerol (dihexadec-9-enoyl, n-C16:1) + ATP => ADP + H+ + 1,2-dihexadec-9-enoyl-sn-glycerol 3-phosphate  (cytosol)
   Genes: k141_35_51 or k141_57_223

32. CDP-diacylglycerol synthetase (n-C16:1), EC 2.7.7.41
   CTP + H+ + 1,2-dihexadec-9-enoyl-sn-glycerol 3-phosphate => CDP-1,2-dihexadec-9-enoylglycerol + Diphosphate  (cytosol)
   Genes: k141_22_87 or k141_54_137

33. Phosphatidylglycerol synthase (n-C16:1), EC 2.7.8.5
   CDP-1,2-dihexadec-9-enoylglycerol + Glycerol 3-phosphate => CMP + H+ + Phosphatidylglycerophosphate (dihexadec-9-enoyl, n-C16:1)  (cytosol)

34. Phosphatidylglycerol phosphate phosphatase (n-C16:1), EC 3.1.3.27
   H2O + Phosphatidylglycerophosphate (dihexadec-9-enoyl, n-C16:1) => Phosphatidylglycerol (dihexadec-9-enoyl, n-C16:1) + Phosphate  (cytosol)

35. Phosphatidylserine syntase (n-C16:1), EC 2.7.8.8
   CDP-1,2-dihexadec-9-enoylglycerol + L-Serine => CMP + H+ + Phosphatidylserine (dihexadec-9-enoyl, n-C16:1)  (cytosol)
   Genes: k141_22_26

36. Phosphatidylserine decarboxylase (n-C16:1), EC 4.1.1.65
   H+ + Phosphatidylserine (dihexadec-9-enoyl, n-C16:1) => CO2 + Phosphatidylethanolamine (dihexadec-9enoyl, n-C16:1)  (cytosol)
   Genes: k141_22_27

37. Diacylglycerol kinase (n-C18:0)
   1,2-Diacyl-sn-glycerol (dioctadecanoyl, n-C18:0) + ATP => ADP + H+ + 1,2-dioctadecanoyl-sn-glycerol 3-phosphate  (cytosol)
   Genes: k141_35_51 or k141_57_223

38. CDP-diacylglycerol synthetase (n-C18:0), EC 2.7.7.41
   CTP + H+ + 1,2-dioctadecanoyl-sn-glycerol 3-phosphate => CDP-1,2-dioctadecanoylglycerol + Diphosphate  (cytosol)
   Genes: k141_22_87 or k141_54_137

39. Phosphatidylglycerol synthase (n-C18:0), EC 2.7.8.5
   CDP-1,2-dioctadecanoylglycerol + Glycerol 3-phosphate => CMP + H+ + Phosphatidylglycerophosphate (dioctadecanoyl, n-C18:0)  (cytosol)

40. Phosphatidylglycerol phosphate phosphatase (n-C18:0), EC 3.1.3.27
   H2O + Phosphatidylglycerophosphate (dioctadecanoyl, n-C18:0) => Phosphatidylglycerol (dioctadecanoyl, n-C18:0) + Phosphate  (cytosol)

41. Diacylglycerol kinase (n-C18:1)
   1,2-Diacyl-sn-glycerol (dioctadec-11-enoyl, n-C18:1) + ATP => ADP + H+ + 1,2-dioctadec-11-enoyl-sn-glycerol 3-phosphate  (cytosol)
   Genes: k141_35_51 or k141_57_223

42. CDP-diacylglycerol synthetase (n-C18:1), EC 2.7.7.41
   CTP + H+ + 1,2-dioctadec-11-enoyl-sn-glycerol 3-phosphate => CDP-1,2-dioctadec-11-enoylglycerol + Diphosphate  (cytosol)
   Genes: k141_22_87 or k141_54_137

43. Phosphatidylglycerol synthase (n-C18:1), EC 2.7.8.5
   CDP-1,2-dioctadec-11-enoylglycerol + Glycerol 3-phosphate => CMP + H+ + Phosphatidylglycerophosphate (dioctadec-11-enoyl, n-C18:1)  (cytosol)

44. Glycerol 3 phosphate dehydrogenase  NAD, EC 1.1.1.8, 1.1.1.94
   Dihydroxyacetone phosphate + H+ + NADH <=> Glycerol 3-phosphate + NAD+  (cytosol)
   Genes: k141_54_343

45. Glycerol-3-phosphate acyltransferase (C12:0), EC 2.3.1.15
   Dodecanoyl-ACP (n-C12:0ACP) + Glycerol 3-phosphate => 1-dodecanoyl-sn-glycerol 3-phosphate + Acyl carrier protein  (cytosol)
   Genes: k141_10_16

46. 1-tetradecanoyl-sn-glycerol 3-phosphate O-acyltransferase (n-C12:0), EC 2.3.1.51
   1-dodecanoyl-sn-glycerol 3-phosphate + Dodecanoyl-ACP (n-C12:0ACP) => Acyl carrier protein + 1,2-didodecanoyl-sn-glycerol 3-phosphate  (cytosol)
   Genes: k141_41_220

47. CDP-diacylglycerol synthetase (n-C12:0), EC 2.7.7.41
   CTP + H+ + 1,2-didodecanoyl-sn-glycerol 3-phosphate => CDP-1,2-didodecanoylglycerol + Diphosphate  (cytosol)
   Genes: k141_22_87 or k141_54_137

48. Phosphatidylglycerol synthase (n-C12:0), EC 2.7.8.5
   CDP-1,2-didodecanoylglycerol + Glycerol 3-phosphate => CMP + H+ + Phosphatidylglycerophosphate (didodecanoyl, n-C12:0)  (cytosol)

49. Phosphatidylserine syntase (n-C12:0), EC 2.7.8.8
   CDP-1,2-didodecanoylglycerol + L-Serine => CMP + H+ + Phosphatidylserine (didodecanoyl, n-C12:0)  (cytosol)
   Genes: k141_22_26

50. Phosphatidylserine decarboxylase (n-C12:0), EC 4.1.1.65
   H+ + Phosphatidylserine (didodecanoyl, n-C12:0) => CO2 + Phosphatidylethanolamine (didodecanoyl, n-C12:0)  (cytosol)
   Genes: k141_22_27

51. Glycerol-3-phosphate acyltransferase (C14:1), EC 2.3.1.15
   Glycerol 3-phosphate + Cis-tetradec-7-enoyl-[acyl-carrier protein] (n-C14:1) => 1-tetradec-7-enoyl-sn-glycerol 3-phosphate + Acyl carrier protein  (cytosol)
   Genes: k141_10_16

52. 1-tetradec-7-enoyl-sn-glycerol 3-phosphate O-acyltransferase (n-C14:1), EC 2.3.1.51
   1-tetradec-7-enoyl-sn-glycerol 3-phosphate + Cis-tetradec-7-enoyl-[acyl-carrier protein] (n-C14:1) => Acyl carrier protein + 1,2-ditetradec-7-enoyl-sn-glycerol 3-phosphate  (cytosol)
   Genes: k141_41_220

53. Glycerol-3-phosphate acyltransferase (C16:1), EC 2.3.1.15
   Glycerol 3-phosphate + Cis-hexadec-9-enoyl-[acyl-carrier protein] (n-C16:1) => 1-hexadec-9-enoyl-sn-glycerol 3-phosphate + Acyl carrier protein  (cytosol)
   Genes: k141_10_16

54. 1-hexadec-7-enoyl-sn-glycerol 3-phosphate O-acyltransferase (n-C16:1), EC 2.3.1.51
   1-hexadec-9-enoyl-sn-glycerol 3-phosphate + Cis-hexadec-9-enoyl-[acyl-carrier protein] (n-C16:1) => Acyl carrier protein + 1,2-dihexadec-9-enoyl-sn-glycerol 3-phosphate  (cytosol)
   Genes: k141_41_220

55. Lysophospholipase L2 (2-acylglycerophosphoethanolamine, n-C14:1)
   2-Acyl-sn-glycero-3-phosphoethanolamine (n-C14:1) + H2O => Sn-Glycero-3-phosphoethanolamine + H+ + Tetradecenoate (n-C14:1)  (cytosol)

56. Glycerophosphodiester phosphodiesterase (Glycerophosphoethanolamine), EC 3.1.4.2, 3.1.4.46
   Sn-Glycero-3-phosphoethanolamine + H2O => Ethanolamine + Glycerol 3-phosphate + H+  (cytosol)

57. Lysophospholipase L2 (2-acylglycerophosphoethanolamine, n-C16:1)
   2-Acyl-sn-glycero-3-phosphoethanolamine (n-C16:1) + H2O => Sn-Glycero-3-phosphoethanolamine + H+ + Hexadecenoate (n-C16:1)  (cytosol)

58. Phosphatidylglycerol phosphate phosphatase (periplasm, n-C14:0), EC 3.1.3.27
   H2O + Phosphatidylglycerophosphate (didodecanoyl, n-C12:0) => Phosphatidylglycerol (didodecanoyl, n-C12:0) + Phosphate  (periplasm)

59. Cardiolipin synthase (periplasmic, n-C12:0)
   2 Phosphatidylglycerol (didodecanoyl, n-C12:0) <=> Cardiolipin (tetradodecanoyl, n-C12:0) + Glycerol  (periplasm)
   Genes: k141_22_62 or k141_54_268

60. Cardiolipin hydrolase (periplasm, n-C12:0)
   Cardiolipin (tetradodecanoyl, n-C12:0) + H2O => H+ + 1,2-didodecanoyl-sn-glycerol 3-phosphate + Phosphatidylglycerol (didodecanoyl, n-C12:0)  (periplasm)

61. Phospholipase A2 (phosphatidate, n-C12:0) (periplasm), EC 3.1.1.4
   H2O + 1,2-didodecanoyl-sn-glycerol 3-phosphate => 1-dodecanoyl-sn-glycerol 3-phosphate + Dodecanoate (n-C12:0) + H+  (periplasm)

62. Lysophospholipase L1 (2-acylglycerophosphotidate, n-C12:0) (periplasm), EC 3.1.1.5
   1-dodecanoyl-sn-glycerol 3-phosphate + H2O => Dodecanoate (n-C12:0) + Glycerol 3-phosphate + H+  (periplasm)

63. Phospholipase A1 (phosphatidylglycerol, n-C12:0) (periplasm)
   H2O + Phosphatidylglycerol (didodecanoyl, n-C12:0) => 2-Acyl-sn-glycero-3-phosphoglycerol (n-C12:0) + Dodecanoate (n-C12:0) + H+  (periplasm)

64. Cardiolipin synthase (periplasmic, n-C14:0)
   2 Phosphatidylglycerol (ditetradecanoyl, n-C14:0) <=> Cardiolipin (tetratetradecanoyl, n-C14:0) + Glycerol  (periplasm)
   Genes: k141_22_62 or k141_54_268

65. Cardiolipin hydrolase (periplasm, n-C14:0)
   Cardiolipin (tetratetradecanoyl, n-C14:0) + H2O => H+ + 1,2-ditetradecanoyl-sn-glycerol 3-phosphate + Phosphatidylglycerol (ditetradecanoyl, n-C14:0)  (periplasm)

66. Phosphatidate phosphatase (periplasmic, n-C14:0)
   H2O + 1,2-ditetradecanoyl-sn-glycerol 3-phosphate => 1,2-Diacyl-sn-glycerol (ditetradecanoyl, n-C14:0) + Phosphate  (periplasm)

67. Cardiolipin synthase (periplasmic, n-C14:1)
   2 Phosphatidylglycerol (ditetradec-7-enoyl, n-C14:1) <=> Cardiolipin (tetratetradec-7-enoyl, n-C14:1) + Glycerol  (periplasm)
   Genes: k141_22_62 or k141_54_268

68. Cardiolipin hydrolase (periplasm, n-C14:1)
   Cardiolipin (tetratetradec-7-enoyl, n-C14:1) + H2O => H+ + 1,2-ditetradec-7-enoyl-sn-glycerol 3-phosphate + Phosphatidylglycerol (ditetradec-7-enoyl, n-C14:1)  (periplasm)

69. Phosphatidate phosphatase (periplasmic, n-C14:1)
   H2O + 1,2-ditetradec-7-enoyl-sn-glycerol 3-phosphate => 1,2-Diacyl-sn-glycerol (ditetradec-7-enoyl, n-C14:1) + Phosphate  (periplasm)

70. Phospholipase A1 (phosphatidylglycerol, n-C14:1) (periplasm)
   H2O + Phosphatidylglycerol (ditetradec-7-enoyl, n-C14:1) => 2-Acyl-sn-glycero-3-phosphoglycerol (n-C14:1) + H+ + Tetradecenoate (n-C14:1)  (periplasm)

71. Cardiolipin synthase (periplasmic, n-C16:0)
   2 Phosphatidylglycerol (dihexadecanoyl, n-C16:0) <=> Cardiolipin (tetrahexadecanoyl, n-C16:0) + Glycerol  (periplasm)
   Genes: k141_22_62 or k141_54_268

72. Cardiolipin hydrolase (periplasm, n-C16:0)
   Cardiolipin (tetrahexadecanoyl, n-C16:0) + H2O => H+ + 1,2-dihexadecanoyl-sn-glycerol 3-phosphate + Phosphatidylglycerol (dihexadecanoyl, n-C16:0)  (periplasm)

73. Phosphatidate phosphatase (periplasmic, n-C16:0), EC 3.1.3.4
   H2O + 1,2-dihexadecanoyl-sn-glycerol 3-phosphate => 1,2-Diacyl-sn-glycerol (dihexadecanoyl, n-C16:0) + Phosphate  (periplasm)

74. Cardiolipin synthase (periplasmic, n-C16:1)
   2 Phosphatidylglycerol (dihexadec-9-enoyl, n-C16:1) <=> Cardiolipin (tetrahexadec-9-enoyl, n-C16:1) + Glycerol  (periplasm)
   Genes: k141_22_62 or k141_54_268

75. Cardiolipin hydrolase (periplasm, n-C16:1)
   Cardiolipin (tetrahexadec-9-enoyl, n-C16:1) + H2O => H+ + 1,2-dihexadec-9-enoyl-sn-glycerol 3-phosphate + Phosphatidylglycerol (dihexadec-9-enoyl, n-C16:1)  (periplasm)

76. Phosphatidate phosphatase (periplasmic, n-C16:1)
   H2O + 1,2-dihexadec-9-enoyl-sn-glycerol 3-phosphate => 1,2-Diacyl-sn-glycerol (dihexadec-9-enoyl, n-C16:1) + Phosphate  (periplasm)

77. Cardiolipin synthase (periplasmic, n-C18:0)
   2 Phosphatidylglycerol (dioctadecanoyl, n-C18:0) <=> Cardiolipin (tetraoctadecanoyl, n-C18:0) + Glycerol  (periplasm)
   Genes: k141_22_62 or k141_54_268

78. Cardiolipin hydrolase (periplasm, n-C18:0)
   Cardiolipin (tetraoctadecanoyl, n-C18:0) + H2O => H+ + 1,2-dioctadecanoyl-sn-glycerol 3-phosphate + Phosphatidylglycerol (dioctadecanoyl, n-C18:0)  (periplasm)

79. Phosphatidate phosphatase (periplasmic, n-C18:0)
   H2O + 1,2-dioctadecanoyl-sn-glycerol 3-phosphate => 1,2-Diacyl-sn-glycerol (dioctadecanoyl, n-C18:0) + Phosphate  (periplasm)

80. Cardiolipin synthase (periplasmic, n-C18:1)
   2 Phosphatidylglycerol (dioctadec-11-enoyl, n-C18:1) <=> Cardiolipin (tetraoctadec-11-enoyl, n-C18:1) + Glycerol  (periplasm)
   Genes: k141_22_62 or k141_54_268

81. Cardiolipin hydrolase (periplasm, n-C18:1)
   Cardiolipin (tetraoctadec-11-enoyl, n-C18:1) + H2O => H+ + 1,2-dioctadec-11-enoyl-sn-glycerol 3-phosphate + Phosphatidylglycerol (dioctadec-11-enoyl, n-C18:1)  (periplasm)

82. Phosphatidate phosphatase (periplasmic, n-C18:1)
   H2O + 1,2-dioctadec-11-enoyl-sn-glycerol 3-phosphate => 1,2-Diacyl-sn-glycerol (dioctadec-11-enoyl, n-C18:1) + Phosphate  (periplasm)

83. Phospholipase A1 (phosphatidylglycerol, n-C18:1) (periplasm)
   H2O + Phosphatidylglycerol (dioctadec-11-enoyl, n-C18:1) => 2-Acyl-sn-glycero-3-phosphoglycerol (n-C18:1) + H+ + Octadecenoate (n-C18:1)  (periplasm)

84. Phosphatidylglycerol phosphate phosphatase (periplasm, n-C14:0)
   H2O + Phosphatidylglycerophosphate (ditetradecanoyl, n-C14:0) => Phosphatidylglycerol (ditetradecanoyl, n-C14:0) + Phosphate  (periplasm)

85. Phosphatidylglycerol phosphate phosphatase (periplasm, n-C14:1)
   H2O + Phosphatidylglycerophosphate (ditetradec-7-enoyl, n-C14:1) => Phosphatidylglycerol (ditetradec-7-enoyl, n-C14:1) + Phosphate  (periplasm)

86. Phosphatidylglycerol phosphate phosphatase (periplasm, n-C16:0), EC 3.1.3.27
   H2O + Phosphatidylglycerophosphate (dihexadecanoyl, n-C16:0) => Phosphatidylglycerol (dihexadecanoyl, n-C16:0) + Phosphate  (periplasm)

87. Phosphatidylglycerol phosphate phosphatase (periplasm, n-C16:1), EC 3.1.3.27
   H2O + Phosphatidylglycerophosphate (dihexadec-9-enoyl, n-C16:1) => Phosphatidylglycerol (dihexadec-9-enoyl, n-C16:1) + Phosphate  (periplasm)

88. Phosphatidylglycerol phosphate phosphatase (periplasm, n-C18:0), EC 3.1.3.27
   H2O + Phosphatidylglycerophosphate (dioctadecanoyl, n-C18:0) => Phosphatidylglycerol (dioctadecanoyl, n-C18:0) + Phosphate  (periplasm)

89. Phosphatidylglycerol phosphate phosphatase (periplasm, n-C18:1), EC 3.1.3.27
   H2O + Phosphatidylglycerophosphate (dioctadec-11-enoyl, n-C18:1) => Phosphatidylglycerol (dioctadec-11-enoyl, n-C18:1) + Phosphate  (periplasm)

90. Phospholipase A1 (phosphatidylethanolamine, n-C14:0) (periplasm)
   H2O + Phosphatidylethanolamine (ditetradecanoyl, n-C14:0) => 2-Acyl-sn-glycero-3-phosphoethanolamine (n-C14:0) + H+ + Tetradecanoate (n-C14:0)  (periplasm)

91. Phospholipase A1 (phosphatidylethanolamine, n-C14:1) (periplasm)
   H2O + Phosphatidylethanolamine (ditetradec-7-enoyl, n-C14:1) => 2-Acyl-sn-glycero-3-phosphoethanolamine (n-C14:1) + H+ + Tetradecenoate (n-C14:1)  (periplasm)

92. Phospholipase A1 (phosphatidylethanolamine, n-C16:0) (periplasm), EC 3.1.1.32
   H2O + Phosphatidylethanolamine (dihexadecanoyl, n-C16:0) => 2-Acyl-sn-glycero-3-phosphoethanolamine (n-C16:0) + H+ + Hexadecanoate (n-C16:0)  (periplasm)

93. Phospholipase A1 (phosphatidylethanolamine, n-C16:1) (periplasm)
   H2O + Phosphatidylethanolamine (dihexadec-9enoyl, n-C16:1) => 2-Acyl-sn-glycero-3-phosphoethanolamine (n-C16:1) + H+ + Hexadecenoate (n-C16:1)  (periplasm)

94. Phospholipase A1 (phosphatidylethanolamine, n-C18:0) (periplasm), EC 3.1.1.32
   H2O + Phosphatidylethanolamine (dioctadecanoyl, n-C18:0) => 2-Acyl-sn-glycero-3-phosphoethanolamine (n-C18:0) + H+ + Octadecanoate (n-C18:0)  (periplasm)

95. Phospholipase A1 (phosphatidylethanolamine, n-C18:1) (periplasm)
   H2O + Phosphatidylethanolamine (dioctadec-11-enoyl, n-C18:1) => 2-Acyl-sn-glycero-3-phosphoethanolamine (n-C18:1) + H+ + Octadecenoate (n-C18:1)  (periplasm)

96. Phospholipase A2 (phosphatidylethanolamine, n-C12:0) (periplasm)
   H2O + Phosphatidylethanolamine (didodecanoyl, n-C12:0) => 1-Acyl-sn-glycero-3-phosphoethanolamine (n-C12:0) + Dodecanoate (n-C12:0) + H+  (periplasm)

97. Lysophospholipase L1 (2-acylglycerophosphoethanolamine, n-C12:0) (periplasm)
   1-Acyl-sn-glycero-3-phosphoethanolamine (n-C12:0) + H2O => Dodecanoate (n-C12:0) + Sn-Glycero-3-phosphoethanolamine + H+  (periplasm)

98. Glycerophosphodiester phosphodiesterase (Glycerophosphoethanolamine), EC 3.1.4.2, 3.1.4.46
   Sn-Glycero-3-phosphoethanolamine + H2O => Ethanolamine + Glycerol 3-phosphate + H+  (periplasm)

Subsystem: Glycerophospholipid metabolism